Pseudomonas_aeruginosa_PAO1_SEED_model (yw595/SEED): Pentose and glucuronate interconversions
Organism: Pseudomonas aeruginosa PAO1
4 reactions and 3 genes.
The model file names no subsystems; reactions are grouped by the subsystem or pathway that their identifiers have in BiGG, VMH, KEGG or MetaCyc, so a group may be only a fragment of its pathway.

- UTP + Glucose-1-phosphate <-> PPi + UDP-glucose in the cytosol. UTP:alpha-D-glucose-1-phosphate uridylyltransferase (EC 2.7.7.9), encoded by galU.
- UTP + Glucose-1-phosphate <-> PPi + UDP-glucose in the cytosol. UTP:alpha-D-glucose-1-phosphate uridylyltransferase (EC 2.7.7.9), encoded by galU.
- H2O + 2 NAD + UDP-glucose <-> 2 NADH + 3 H+ + UDPglucuronate in the cytosol. UDPglucose:NAD+ oxidoreductase (EC 1.1.1.22), encoded by PA3540,PA3559,PA2022.
- ATP + D-Lyxulose <-> ADP + D-Xylulose5-phosphate in the cytosol. ATP:D-xylulose 5-phosphotransferase (EC 2.7.1.17), encoded by PA3024,PA2343.